MEint3163 (celawson87/reverseEcology): Purine metabolism
Organism: an organism or community that the file does not name
28 reactions and 29 genes.
The model file names no subsystems; reactions are grouped by the subsystem or pathway that their identifiers have in BiGG, VMH, KEGG or MetaCyc, so a group may be only a fragment of its pathway.

1. ATP:sulfate adenylyltransferase, EC 2.7.7.4
   ATP + Sulfate + H+ ⇌ PPi + APS  (cytosol)
   Genes: MEint3163_CDS_2229 or MEint3163_CDS_2230

2. ATP:adenylylsulfate 3'-phosphotransferase, EC 2.7.1.25
   ATP + APS ⇌ ADP + 3-phosphoadenylylsulfate  (cytosol)
   Genes: MEint3163_CDS_2231

3. GMP:pyrophosphate phosphoribosyltransferase, EC 2.4.2.22, 2.4.2.7, 2.4.2.8
   PRPP + Guanine → PPi + GMP  (cytosol)
   Genes: MEint3163_CDS_3400

4. ATP:(d)GMP phosphotransferase, EC 2.7.4.8
   ATP + GMP ⇌ ADP + GDP  (cytosol)
   Genes: MEint3163_CDS_2814

5. ATP:GTP 3'-pyrophosphotransferase, EC 2.7.6.5
   ATP + GTP ⇌ AMP + Guanosine 5'-triphosphate,3'-diphosphate  (cytosol)
   Genes: MEint3163_CDS_2838

6. IMP 1,2-hydrolase (decyclizing), EC 2.1.2.3, 3.5.4.10
   H2O + IMP ⇌ FAICAR  (cytosol)
   Genes: MEint3163_CDS_2615 and MEint3163_CDS_2615

7. 10-Formyltetrahydrofolate:5'-phosphoribosyl-5-amino-4-, EC 2.1.2.3
   10-Formyltetrahydrofolate + AICAR ⇌ Tetrahydrofolate + FAICAR  (cytosol)
   Genes: MEint3163_CDS_2615 and MEint3163_CDS_2615

8. ATP:AMP phosphotransferase, EC 2.7.4.11, 2.7.4.3
   ATP + dAMP ⇌ ADP + dADP  (cytosol)
   Genes: MEint3163_CDS_3614

9. ATP:nucleoside-diphosphate phosphatransferase, EC 2.7.4.6
   ATP + dADP ⇌ ADP + dATP  (cytosol)
   Genes: MEint3163_CDS_3129

10. 1-(5'-Phosphoribosyl)-5-amino-4-(N-succinocarboxamide)-imidazole, EC 4.3.2.2
   SAICAR ⇌ Fumarate + AICAR  (cytosol)
   Genes: MEint3163_CDS_2462

11. N6-(1,2-Dicarboxyethyl)AMP AMP-lyase, EC 4.3.2.2
   Adenylosuccinate ⇌ AMP + Fumarate  (cytosol)
   Genes: MEint3163_CDS_2462

12. ADPribose ribophosphohydrolase, EC 3.6.1.-, 3.6.1.13, 3.6.1.21
   H2O + ADPribose → AMP + ribose-5-phosphate  (cytosol)
   Genes: MEint3163_CDS_3410

13. ATP:nucleoside-diphosphate phosphatransferase, EC 2.7.4.6
   ATP + IDP ⇌ ADP + ITP  (cytosol)
   Genes: MEint3163_CDS_3129

14. IMP:NAD+ oxidoreductase, EC 1.1.1.205
   H2O + NAD + IMP ⇌ NADH + H+ + XMP  (cytosol)
   Genes: MEint3163_CDS_3705 or MEint3163_CDS_3167

15. Xanthosine-5'-phosphate:L-glutamine amido-ligase (AMP-forming), EC 6.3.5.2
   H2O + ATP + L-Glutamine + XMP → PPi + AMP + L-Glutamate + H+ + GMP  (cytosol)
   Genes: MEint3163_CDS_3263 or MEint3163_CDS_3225 or MEint3163_CDS_2328 or MEint3163_CDS_2288

16. Adenine aminohydrolase, EC 3.5.4.2
   H2O + H+ + Adenine → NH3 + HYXN  (cytosol)
   Genes: MEint3163_CDS_2479

17. Xanthine:NAD+ oxidoreductase, EC 1.17.1.4
   H2O + NAD + HYXN ⇌ NADH + H+ + XAN  (cytosol)
   Genes: MEint3163_CDS_2895 or (MEint3163_CDS_2790 or MEint3163_CDS_2898 or MEint3163_CDS_3514) or MEint3163_CDS_2894

18. xanthine:NAD+ oxidoreductase, EC 1.1.1.204, 1.17.1.4
   H2O + NAD + XAN → NADH + H+ + Urate  (cytosol)
   Genes: MEint3163_CDS_2895 and (MEint3163_CDS_2790 or MEint3163_CDS_2898 or MEint3163_CDS_3514) and MEint3163_CDS_2894

19. XMP:pyrophosphate phosphoribosyltransferase, EC 2.4.2.22, 2.4.2.8
   PRPP + XAN → PPi + XMP  (cytosol)
   Genes: MEint3163_CDS_3400

20. ATP:AMP phosphotransferase, EC 2.7.4.3
   ATP + AMP ⇌ 2 ADP  (cytosol)
   Genes: MEint3163_CDS_3614

21. AMP:pyrophosphate phosphoribosyltransferase, EC 2.4.2.7, 2.4.2.8
   PRPP + Adenine → PPi + AMP  (cytosol)
   Genes: MEint3163_CDS_2839

22. IMP:L-aspartate ligase (GDP-forming), EC 6.3.4.4
   GTP + L-Aspartate + IMP → Phosphate + GDP + 2 H+ + Adenylosuccinate  (cytosol)
   Genes: MEint3163_CDS_2461

23. ATP pyrophosphate-lyase (cyclizing), EC 4.6.1.1
   ATP → PPi + cAMP  (cytosol)
   Genes: MEint3163_CDS_2641

24. Guanine aminohydrolase, EC 3.5.4.3
   H2O + H+ + Guanine → NH3 + XAN  (cytosol)
   Genes: MEint3163_CDS_3198 or MEint3163_CDS_2977

25. ATP:(d)GMP phosphotransferase, EC 2.7.4.12, 2.7.4.8
   ATP + dGMP ⇌ ADP + dGDP  (cytosol)
   Genes: MEint3163_CDS_2814

26. ATP:nucleoside-diphosphate phosphatransferase, EC 2.7.4.6
   ATP + dGDP ⇌ ADP + dGTP  (cytosol)
   Genes: MEint3163_CDS_3129

27. dGTP triphosphohydrolase, EC 3.1.5.1
   H2O + dGTP ⇌ H+ + Deoxyguanosine + Triphosphate  (cytosol)
   Genes: MEint3163_CDS_3138

28. ATP:nucleoside-diphosphate phosphatransferase, EC 2.7.4.6
   ATP + GDP ⇌ ADP + GTP  (cytosol)
   Genes: MEint3163_CDS_3129

Genes: MEint3163_CDS_2229, MEint3163_CDS_2230, MEint3163_CDS_2615, MEint3163_CDS_3400, MEint3163_CDS_3129, MEint3163_CDS_2838, MEint3163_CDS_3614, MEint3163_CDS_2814, MEint3163_CDS_2462, MEint3163_CDS_2895, MEint3163_CDS_2790, MEint3163_CDS_2898, MEint3163_CDS_3514, MEint3163_CDS_2894, MEint3163_CDS_3410, MEint3163_CDS_3263, MEint3163_CDS_3225, MEint3163_CDS_2328, MEint3163_CDS_2288, MEint3163_CDS_3705, MEint3163_CDS_3167, MEint3163_CDS_2479, MEint3163_CDS_2839, MEint3163_CDS_2461, MEint3163_CDS_2641, MEint3163_CDS_2231, MEint3163_CDS_3198, MEint3163_CDS_2977, MEint3163_CDS_3138